Citrate cycle (TCA cycle) in Yarrowia lipolytica CLIB122
Subsystem of blankName (bioengtaltech/eciYali5-GEM), a genome-scale metabolic model of Yarrowia lipolytica CLIB122. It holds 17 reactions and 22 genes.

1. isocitrate dehydrogenase (2131)
   NADP(+) + isocitrate <-> NADPH + 2-oxoglutarate + CO2  (mitochondrion)
   Genes: YALI0F04095g

2. oxoglutarate dehydrogenase (lipoamide) (832)
   2-oxoglutarate + H+_p+1 + lipoamide -> CO2 + S(8)-succinyldihydrolipoamide  (mitochondrion)
   Genes: YALI0E33517g and YALI0E16929g and YALI0D20768g

3. oxoglutarate dehydrogenase (dihydrolipoamide S-succinyltransferase) (831)
   CoA + S(8)-succinyldihydrolipoamide -> succinyl-CoA + dihydrolipoamide  (mitochondrion)
   Genes: YALI0E33517g and YALI0E16929g and YALI0D20768g

4. succinate-CoA ligase (ADP-forming) (1022)
   succinyl-CoA + ADP + phosphate <-> ATP + CoA + succinate  (mitochondrion)
   Genes: YALI0D04741g and YALI0E24013g

5. succinate dehydrogenase (ubiquinone-6) (1021)
   ubiquinone-6 + succinate <-> ubiquinol-6 + fumarate  (mitochondrion)
   Genes: YALI0A14784g and YALI0D11374g and YALI0E29667g and YALI0D23397g

6. fumarase (451)
   H2O + fumarate <-> (S)-malate  (mitochondrion)
   Genes: YALI0C06776g

7. citrate to cis-aconitate(3-) (302)
   citrate <-> H2O + cis-aconitate  (mitochondrion)
   Genes: YALI0D09361g or YALI0E14949g

8. spontaneous cis-aconitate(3-) to trans-aconitate (1008)
   cis-aconitate <-> trans-aconitate  (mitochondrion)

9. citrate to cis-aconitate(3-), cytoplasmic (303)
   citrate <-> H2O + cis-aconitate  (cytoplasm)
   Genes: YALI0D09361g Closed in the default model.

10. spontaneous cis-aconitate(3-) to trans-aconitate (1009)
   cis-aconitate <-> trans-aconitate  (cytoplasm)

11. fumarase, cytoplasmic (452)
   fumarate + H2O <-> (S)-malate  (cytoplasm)
   Genes: YALI0C06776g

12. isocitrate dehydrogenase (NAD+) (658)
   NAD + isocitrate -> 2-oxoglutarate + H+_p+1 + NADH + CO2  (mitochondrion)
   Genes: YALI0E05137g and YALI0D06303g

13. isocitrate dehydrogenase (NADP) (659)
   NADP(+) + isocitrate <-> NADPH + 2-oxoglutarate + CO2  (cytoplasm)
   Genes: YALI0F04095g Closed in the default model.

14. isocitrate dehydrogenase (NADP+), peroxisomal (661)
   isocitrate + NADP(+) <-> 2-oxoglutarate + CO2 + NADPH  (peroxisome)
   Genes: YALI0F04095g Closed in the default model.

15. pyruvate carboxylase (958)
   pyruvate + ATP + bicarbonate -> H+_p+1 + ADP + oxaloacetate + phosphate  (cytoplasm)
   Genes: YALI0C24101g

16. pyruvate dehydrogenase (961)
   pyruvate + NAD + CoA -> H+_p+1 + NADH + CO2 + acetyl-CoA  (mitochondrion)
   Genes: YALI0E27005g and YALI0F20702g and YALI0D20768g and YALI0B09845g and YALI0D23683g

17. ATP-citrate lyase (iNL2008)
   ATP + citrate + CoA -> ADP + oxaloacetate + phosphate + acetyl-CoA  (cytoplasm)
   Genes: YALI0E34793g and YALI0D24431g

Genes: YALI0A14784g, YALI0D11374g, YALI0E29667g, YALI0D23397g, YALI0D04741g, YALI0E24013g, YALI0F04095g, YALI0D09361g, YALI0E14949g, YALI0C06776g, YALI0E05137g, YALI0D06303g, YALI0E33517g, YALI0E16929g, YALI0D20768g, YALI0C24101g, YALI0E27005g, YALI0F20702g, YALI0B09845g, YALI0D23683g, YALI0E34793g, YALI0D24431g